AGORA2 Staphylococcus aureus subsp aureus 21269: Terpenoid backbone biosynthesis
Organism: Staphylococcus aureus subsp aureus 21269
7 reactions and 5 genes.

- 2-trans,6-trans,10-trans-geranylgeranyl diphosphate(3-) + Isopentenyl diphosphate -> all-trans-Pentaprenyl diphosphate + Diphosphate in the cytosol. geranylgeranyltranstransferase (EC 2.5.1.81), encoded by SA21269_RS16355 or SA21269_RS16365.
- Isopentenyl diphosphate + all-trans-Pentaprenyl diphosphate -> all-trans-Hexaprenyl diphosphate + Diphosphate in the cytosol. trans-pentaprenyltranstransferase (EC 2.5.1.90), encoded by SA21269_RS16355 or SA21269_RS16365.
- all-trans-Hexaprenyl diphosphate + Isopentenyl diphosphate -> all-trans-Heptaprenyl diphosphate + Diphosphate in the cytosol. trans-hexaprenyltranstransferase (EC 2.5.1.30), encoded by SA21269_RS16365 and SA21269_RS16355.
- all-trans-Heptaprenyl diphosphate + Isopentenyl diphosphate -> all-trans-Octaprenyl diphosphate + Diphosphate in the cytosol. all-trans-Heptaprenyltransferase (EC 2.5.1.90), no gene assigned.
- 2-C-methyl-D-erythritol 4-phosphate + CTP + H+ -> 4-(cytidine 5-diphospho)-2-C-methyl-D-erythritol + Diphosphate in the cytosol. 2-C-methyl-D-erythritol 4-phosphate cytidylyltransferase (EC 2.7.7.60), encoded by SA21269_RS04495 or SA21269_RS04475.
- 4-(cytidine 5-diphospho)-2-C-methyl-D-erythritol + ATP -> 2-phospho-4-(cytidine 5-diphospho)-2-C-methyl-D-erythritol + ADP + H+ in the cytosol. 4-(cytidine 5-diphospho)-2-C-methyl-D-erythritol kinase (EC 2.7.1.148), encoded by SA21269_RS08895.
- Farnesyl diphosphate + 4 Isopentenyl diphosphate -> all-trans-Heptaprenyl diphosphate + 4 Diphosphate in the cytosol. prenyl transferase (EC 2.5.1.30), no gene assigned.

Genes: SA21269_RS08895, SA21269_RS16355, SA21269_RS16365, SA21269_RS04495, SA21269_RS04475